1916228.0 (lanl/friendlyNets): Vitamin B6 metabolism
Organism: Candidatus Gastranaerophilales bacterium HUM_7
3 reactions and 3 genes.
The model file names no subsystems; reactions are grouped by the subsystem or pathway that their identifiers have in BiGG, VMH, KEGG or MetaCyc, so a group may be only a fragment of its pathway.

- 1-deoxy-D-xylulose5-phosphate + 3-Amino-2-oxopropyl phosphate -> Phosphate + Pyridoxine phosphate + 2 H2O + H+ in the cytosol. pyridoxine 5'-phosphate synthase (EC 2.6.99.2), encoded by DAA92407.1.
- 4-(Phosphonooxy)-threonine + NAD <-> 2-Amino-3-oxo-4-phosphonooxybutyrate + NADH + H+ in the cytosol. NAD-dependent threonine 4-phosphate dehydrogenase (EC 1.1.1.262), encoded by DAA90342.1.
- H2O + 4-(Phosphonooxy)-threonine -> 4-Hydroxy-L-threonine + Phosphate in the cytosol. O-Phospho-4-hydroxy-L-threonine phospho-lyase (adding water) (EC 4.2.3.1), encoded by DAA92071.1.